One subsystem of 860.19 (emmamglass/Bacterial_Pathogens_GENRE_Database), a genome-scale metabolic model of Fusobacterium periodonticum: 7 reactions and 8 genes.
The model file names no subsystems; reactions are grouped by the subsystem or pathway that their identifiers have in BiGG, VMH, KEGG or MetaCyc, so a group may be only a fragment of its pathway.
Gene identifiers with a prefix, such as fpei:C4N17_06590, appear to be sequence matches in KEGG and can belong to other species.

1. 4,5-Dihydro-4-oxo-5-imidazolepropanoate hydro-lyase, EC 4.2.1.49
   4-Imidazolone-5-propanoate ⇌ Urocanate + H2O  (cytosol)
   Genes: fpei:C4N17_06590

2. 4-imidazolone-5-propanoate amidohydrolase, EC 3.5.2.7
   H2O + 4-Imidazolone-5-propanoate → N-Formimino-L-glutamate  (cytosol)
   Genes: fpei:C4N17_03030

3. 5-Formiminotetrahydrofolate:L-glutamate N-formiminotransferase, EC 2.1.2.5
   5-Formiminotetrahydrofolate + L-Glutamate ⇌ Tetrahydrofolate + N-Formimino-L-glutamate  (cytosol)
   Genes: fpei:C4N17_03035 or acf:AciM339_1462

4. Imidazole acetaldehyde:NAD+ oxidoreductase, EC 1.2.1.3
   Imidazole acetaldehyde + H2O + NAD ⇌ 4-Imidazoleacetate + NADH + 2 H+  (cytosol)
   Genes: fpei:C4N17_12150

5. HISTIDPHOS-RXN, EC 3.1.3.15
   L-histidinol-phosphate + H2O → L-Histidinol + Phosphate  (cytosol)
   Genes: fpei:C4N17_05545

6. N-Formimino-L-glutamate formiminohydrolase, EC 3.5.3.8
   Formamide + L-Glutamate → N-Formimino-L-glutamate + H2O  (cytosol)
   Genes: fpd:CTM68_08090

7. L-Histidine Ammonia-Lyase (Urocanate-Forming), EC 4.3.1.3
   L-Histidine → Urocanate + NH3  (cytosol)
   Genes: fpei:C4N17_06595

Subsystem: Histidine metabolism